AGORA2 Campylobacter jejuni subsp jejuni P110B: Pentose and glucuronate interconversions
Organism: Campylobacter jejuni subsp jejuni P110B
6 reactions and 8 genes.

- D-ribulose 5-phosphate(2-) <-> D-Arabinose 5-phosphate in the cytosol. arabinose-5-phosphate isomerase (EC 5.3.1.13), encoded by CJJP110B_RS0105285. MetaNetX MNXR300.
- D-Altronate -> 2-Dehydro-3-deoxy-D-gluconate + Water in the cytosol. altronate hydrolase (EC 4.2.1.7), encoded by WP_002779462.1 or WP_002871641.1. MetaNetX MNXR686.
- 2-Dehydro-3-deoxy-D-gluconate + ATP -> 2-Dehydro-3-deoxy-D-gluconate 6-phosphate + ADP + proton in the cytosol. 2-dehydro-3-deoxygluconokinase (EC 2.7.1.178, 2.7.1.45), encoded by CJJP110B_RS0103445.
- D-ribose <-> D-ribulose in the cytosol. D ribose aldose ketose isomerase, encoded by CJJP110B_RS0107125. MetaNetX MNXR71594.
- L-Ribulose 5-phosphate <-> L-Xylulose 5-phosphate in the cytosol. L-ribulose-5-phosphate 3-epimerase (EC 5.1.3.22, 5.-.-.-), encoded by 885273.3.816_38.peg. MetaNetX MNXR5347.
- aldehydo-D-xylose <-> D-xylulose in the cytosol. xylose isomerase (EC 5.3.1.5), encoded by CJJP110B_RS0107650 or WP_002855462.1. MetaNetX MNXR93714.